L-phenylalanine degradation II (anaerobic) in an organism or community that the file does not name
Subsystem of C_difficile_630 (cumbof/muODE), a genome-scale metabolic model of an organism or community that the file does not name. It holds 14 reactions and 6 genes.

reaction | equation | compartment | EC | gene rule | PMID
rxn00260_c0: L-Aspartate:2-oxoglutarate aminotransferase | 2-Oxoglutarate + L-Aspartate <-> L-Glutamate + Oxaloacetate | cytosol | 2.6.1.1, 2.6.1.57, 2.6.1.27 | NC_009089_1_116 or NC_009089_1_2286 or NC_009089_1_2607 or NC_009089_1_2924 | -
rxn00483_c0: L-Tryptophan:2-oxoglutarate aminotransferase | 2-Oxoglutarate + L-Tryptophan <-> L-Glutamate + Indolepyruvate | cytosol | 2.6.1.1, 2.6.1.57, 2.6.1.27 | NC_009089_1_116 or NC_009089_1_2286 or NC_009089_1_2607 or NC_009089_1_2924 | -
rxn00493_c0: L-Phenylalanine:2-oxoglutarate aminotransferase | 2-Oxoglutarate + L-Phenylalanine <-> L-Glutamate + Phenylpyruvate | cytosol | 2.6.1.1, 2.6.1.57, 2.6.1.27 | NC_009089_1_116 or NC_009089_1_2286 or NC_009089_1_2607 or NC_009089_1_2924 | -
rxn00527_c0: L-Tyrosine:2-oxoglutarate aminotransferase | 2-Oxoglutarate + L-Tyrosine <-> L-Glutamate + p-hydroxyphenylpyruvate | cytosol | 2.6.1.1, 2.6.1.57, 2.6.1.27 | NC_009089_1_116 or NC_009089_1_2286 or NC_009089_1_2607 or NC_009089_1_2924 | -
rxn00647_c0: L-Cysteine:2-oxoglutarate aminotransferase | 2-Oxoglutarate + L-Cysteine <-> L-Glutamate + Mercaptopyruvate | cytosol | 2.6.1.1, 2.6.1.57, 2.6.1.27 | NC_009089_1_116 or NC_009089_1_2286 or NC_009089_1_2607 or NC_009089_1_2924 | -
rxn01757_c0: L-Cysteate:2-oxoglutarate aminotransferase | 2-Oxoglutarate + L-Cysteate <-> L-Glutamate + 3-Sulfopyruvate | cytosol | 2.6.1.1, 2.6.1.57, 2.6.1.27 | NC_009089_1_116 or NC_009089_1_2286 or NC_009089_1_2607 or NC_009089_1_2924 | -
rxn01906_c0: 3-Sulfino-L-alanine:2-oxoglutarate aminotransferase | 2-Oxoglutarate + 3-Sulfinoalanine <-> L-Glutamate + 3-Sulfinopyruvate | cytosol | 2.6.1.1, 2.6.1.57, 2.6.1.27 | NC_009089_1_116 or NC_009089_1_2286 or NC_009089_1_2607 or NC_009089_1_2924 | -
rxn01947_c0: 5-Hydroxy-L-tryptophan:2-oxoglutarate aminotransferase | 2-Oxoglutarate + 5-Hydroxy-L-tryptophan <-> L-Glutamate + 5-Hydroxyindolepyruvate | cytosol | 2.6.1.1, 2.6.1.57, 2.6.1.27 | NC_009089_1_116 or NC_009089_1_2286 or NC_009089_1_2607 or NC_009089_1_2924 | -
rxn05108_c0: 2-keto-4-methylthiobutyrate transamination | L-Glutamate + 4-methylthio 2-oxobutyrate <-> 2-Oxoglutarate + L-Methionine | cytosol | 2.6.1.1, 2.6.1.57, 2.6.1.27 | NC_009089_1_116 or NC_009089_1_2286 or NC_009089_1_2607 or NC_009089_1_2924 | -
rxn15507_c0: L-erythro-4-Hydroxyglutamate:2-oxoglutarate aminotransferase | 2-Oxoglutarate + (2S,4R)-2-amino-4-hydroxypentanedioate <-> L-Glutamate + (2R)-2-hydroxy-4-oxopentanedioate | cytosol | 2.6.1.1, 2.6.1.57, 2.6.1.27 | NC_009089_1_116 or NC_009089_1_2286 or NC_009089_1_2607 or NC_009089_1_2924 | -
rxn01003_c0: phenylpyruvate carboxy-lyase (phenylacetaldehyde-forming) | H+ + Phenylpyruvate -> CO2 + alpha-Tolualdehyde | cytosol | 4.1.1.43 | NC_009089_1_40 | -
rxn01840_c0: Phenylacetaldehyde:NAD+ oxidoreductase | H2O + NAD + alpha-Tolualdehyde <-> H+ + NADH + PACT | cytosol | 1.2.1.5 | NC_009089_1_594 | -
rxn01450_c0: 3-(indol-3-yl)pyruvate carboxy-lyase [(2-indol-3-yl)acetaldehyde-forming] | H+ + Indolepyruvate -> CO2 + Indoleacetaldehyde | cytosol | 4.1.1.43 | NC_009089_1_40 | -
rxn01270_c0: L-arogenate:2-oxoglutarate aminotransferase | Oxaloacetate + Pretyrosine <-> L-Aspartate + Prephenate | cytosol | 2.6.1.1, 2.6.1.57, 2.6.1.27 | NC_009089_1_116 or NC_009089_1_2286 or NC_009089_1_2607 or NC_009089_1_2924 | -

Genes: NC_009089_1_116, NC_009089_1_2286, NC_009089_1_2607, NC_009089_1_2924, NC_009089_1_40, NC_009089_1_594